# Glycerophospholipid metabolism - Rheinheimera sp. F8
KEGG pathway rhei00564
Organism: Rheinheimera sp. F8 (Prokaryotes > Bacteria > other Gammaproteobacteria > Rheinheimera)
The steps and any description are KEGG's general ones. This genome's genes are matched to them by orthology.
Class: Metabolism > Lipid metabolism

Phosphatidylethanolamine (PE) biosynthesis, PA => PS => PE (module M00093, partly present)
1. Phosphatidate => CDP-diacylglycerol. CTP + Phosphatidate <=> Diphosphate + CDP-diacylglycerol (R01799, EC 2.7.7.41). Catalysed by phosphatidate cytidylyltransferase: ATY27_01290.
2. CDP-diacylglycerol => Phosphatidylserine. Reaction R01800. No gene is listed for this step.
3. Phosphatidylserine => Phosphatidylethanolamine. Phosphatidylserine <=> Phosphatidylethanolamine + CO2 (R02055, EC 4.1.1.65). Catalysed by phosphatidylserine decarboxylase: ATY27_09710.

Further reactions
* 1,2-Diacyl-sn-glycerol => Phosphatidate. ATP + 1,2-Diacyl-sn-glycerol <=> ADP + Phosphatidate (R02240, EC 2.7.1.107). Catalysed by diacylglycerol kinase (ATP): ATY27_02605, ATY27_06120, ATY27_08580.
* sn-Glycero-3-phosphocholine => sn-Glycerol 3-phosphate + Choline. sn-Glycero-3-phosphocholine + H2O <=> Choline + sn-Glycerol 3-phosphate (R01030, EC 3.1.4.46). Catalysed by glycerophosphoryl diester phosphodiesterase: ATY27_09705, ATY27_14275.
* sn-Glycerol 3-phosphate <=> Glycerone phosphate. sn-Glycerol 3-phosphate + NAD+ <=> Glycerone phosphate + NADH + H+ (R00842, EC 1.1.1.94). Catalysed by glycerol-3-phosphate dehydrogenase (NAD(P)+): ATY27_06960, ATY27_17900.
* 1-Acyl-sn-glycerol 3-phosphate => Phosphatidate. Phosphatidate + CoA <=> 1-Acyl-sn-glycerol 3-phosphate + Acyl-CoA (R02241, EC 2.3.1.51). Catalysed by 1-acyl-sn-glycerol-3-phosphate acyltransferase: ATY27_17400.
* sn-Glycerol 3-phosphate <=> Glycerone phosphate. sn-Glycerol 3-phosphate + NADP+ <=> Glycerone phosphate + NADPH + H+ (R00844, EC 1.1.1.94). Catalysed by glycerol-3-phosphate dehydrogenase (NAD(P)+): ATY27_06960, ATY27_17900.
* sn-Glycerol 3-phosphate <=> Glycerone phosphate. sn-Glycerol 3-phosphate + FAD <=> Glycerone phosphate + FADH2 (R00848, EC 1.1.5.3). Catalysed by glycerol-3-phosphate dehydrogenase: ATY27_07530.
* sn-Glycerol 3-phosphate => 1-Acyl-sn-glycerol 3-phosphate. Acyl phosphate + sn-Glycerol 3-phosphate <=> 1-Acyl-sn-glycerol 3-phosphate + Orthophosphate (R12241, EC 2.3.1.275). Catalysed by acyl phosphate:glycerol-3-phosphate acyltransferase: ATY27_17530.
* sn-Glycero-3-phosphoethanolamine => Ethanolamine + sn-Glycerol 3-phosphate. sn-Glycero-3-phosphoethanolamine + H2O <=> Ethanolamine + sn-Glycerol 3-phosphate (R01470, EC 3.1.4.46). Catalysed by glycerophosphoryl diester phosphodiesterase: ATY27_09705, ATY27_14275.
* CDP-diacylglycerol => Phosphatidylglycerophosphate. CDP-diacylglycerol + sn-Glycerol 3-phosphate <=> CMP + Phosphatidylglycerophosphate (R01801, EC 2.7.8.5). Catalysed by CDP-diacylglycerol---glycerol-3-phosphate 3-phosphatidyltransferase: ATY27_15460.
* Phosphatidylglycerophosphate => Phosphatidylglycerol. Phosphatidylglycerophosphate + H2O <=> Phosphatidylglycerol + Orthophosphate (R02029, EC 3.1.3.27). Catalysed by phosphatidylglycerophosphatase A: ATY27_04435, ATY27_12505.

Other genes on the map
* ATY27_06980: hypothetical protein [K01048; EC 3.1.1.5]
* ATY27_14145: hypothetical protein [K01048; EC 3.1.1.5]
* ATY27_17880: hypothetical protein [K01048; EC 3.1.1.5]
